Model Exported from COBRA Toolbox (emilpaulitz/PCM): oxylipin metabolism
Organism: an organism or community that the file does not name
7 reactions and 7 genes.

reaction | equation | compartment | EC | gene rule | PMID
13-lipoperoxidase | O2, oxygen [chloroplast] + [FA0101] FA 18:3(9Z,12Z,15Z) [chloroplastMembrane] -> [FA0200] FA 18:3;O2 [(9Z,11E,15Z)-(13S)-Hydroperoxyoctadeca-9,11,15-trienoate] [chloroplastMembrane] | several | 1.13.11.12 | ATShahdara_1G60220 | -
Allene oxide synthase | [FA0200] FA 18:3;O2 [(9Z,11E,15Z)-(13S)-Hydroperoxyoctadeca-9,11,15-trienoate] [chloroplastMembrane] -> [FA0200] FA 18:4;O [(9Z)-(13S)-12,13-Epoxyoctadeca-9,11,15-trienoate] [chloroplastMembrane] + H2O, water [chloroplast] | several | 4.2.1.92 | ATShahdara_5G41770 | -
Allene oxide cyclase | [FA0200] FA 18:4;O [(9Z)-(13S)-12,13-Epoxyoctadeca-9,11,15-trienoate] -> [FA0201] FA 18:4;O [(15Z)-12-Oxophyto-10,15-dienoate] | chloroplastMembrane | 5.3.99.6 | ATShahdara_3G34850 | -
Allene oxide cyclase | [FA0200] FA 18:4;O [(9Z)-(13S)-12,13-Epoxyoctadeca-9,11,15-trienoate] -> [FA0201] FA 18:4;O [(15Z)-12-Oxophyto-10,15-dienoate] | chloroplastMembrane | 5.3.99.6 | ATShahdara_3G34860 | -
Allene oxide cyclase | [FA0200] FA 18:4;O [(9Z)-(13S)-12,13-Epoxyoctadeca-9,11,15-trienoate] -> [FA0201] FA 18:4;O [(15Z)-12-Oxophyto-10,15-dienoate] | chloroplastMembrane | 5.3.99.6 | ATShahdara_3G34870 | -
13-lipoperoxidase | O2, oxygen [chloroplast] + [FA0101] FA 18:3(9Z,12Z,15Z) [chloroplastMembrane] -> [FA0200] FA 18:3;O2 [(9Z,11E,15Z)-(13S)-Hydroperoxyoctadeca-9,11,15-trienoate] [chloroplastMembrane] | several | 1.13.11.12 | ATShahdara_1G64860 | -
13-lipoperoxidase | O2, oxygen [chloroplast] + [FA0101] FA 18:3(9Z,12Z,15Z) [chloroplastMembrane] -> [FA0200] FA 18:3;O2 [(9Z,11E,15Z)-(13S)-Hydroperoxyoctadeca-9,11,15-trienoate] [chloroplastMembrane] | several | 1.13.11.12 | ATShahdara_3G41560 | -